Path2Models BMID000000140481: Biotin metabolism
Organism: Xanthobacter autotrophicus (strain ATCC BAA-1158 / Py2)
16 reactions and 25 genes.
The model assigns no subsystems; reactions are grouped by the KEGG pathway of their KEGG reaction, so a group may be only a fragment of its pathway. Arrows are two-way because the pipeline did not curate directions.

reaction | equation | compartment | EC | gene rule | PMID
MNXR48741_i: Biotinyl-5'-AMP:apo-[carboxylase] ligase (AMP-forming) | H(+) + AMP + Holo-[carboxylase] <=> biotinyl-5'-AMP + Apo-[carboxylase] | intracellular | 6.3.4.10, 6.3.4.11, 6.3.4.15, 6.3.4.9 | Xaut_4619 | -
MNXR934_i: biotin:CoA ligase (AMP-forming) | H(+) + ATP + biotin <=> diphosphate(3-) + biotinyl-5'-AMP | intracellular | 6.2.1.11, 6.3.4.10, 6.3.4.11, 6.3.4.15, 6.3.4.9 | Xaut_4619 | -
MNXR1141_i: 6-Carboxyhyxanoate:CoA ligase (AMP-forming) | diphosphate(3-) + AMP + pimeloyl-CoA(5-) <=> CoA + pimelate(2-) + ATP | intracellular | 6.2.1.14 | MetaCyc_GHS6_3850_MONOMER | -
MNXR59220_i: dethiobiotin:sulfur sulfurtransferase | 2 H(+) + dethiobiotin(1-) + 2 S-adenosyl-L-methionine + 2 e(-) + a sulfur acceptor <=> biotin + 2 5'-deoxyadenosine + 2 L-methionine zwitterion | intracellular | 2.8.1.6 | Xaut_1117 | -
MNXR1455_i: 7,8-Diaminononanoate:carbon-dioxide cyclo-ligase | 3 H(+) + dethiobiotin(1-) + ADP + phosphate <=> 7,8-diaminononanoate cation + CO(2) + ATP | intracellular | 6.3.3.3 | Xaut_2919 or MetaCyc_GHS6_2948_MONOMER | -
MNXR733_i: 6-Carboxyhexanoyl-CoA:L-alanine C-carboxyhexanoyltransferase (decarboxylating) | H(+) + L-alanine zwitterion + pimeloyl-CoA(5-) <=> 8-amino-7-oxononanoic acid zwitterion + CoA + CO(2) | intracellular | 2.3.1.47 | Xaut_2918 or MetaCyc_GHS6_2947_MONOMER or MetaCyc_GHS6_3850_MONOMER | -
MNXR700_i: S-Adenosyl-L-methionine:8-amino-7-oxononanoate aminotransferase | 8-amino-7-oxononanoic acid zwitterion + S-adenosyl-L-methionine <=> 7,8-diaminononanoate cation + S-adenosyl-4-methylthio-2-oxobutanoate | intracellular | 2.6.1.62 | Xaut_2920 or MetaCyc_GHS6_2949_MONOMER | -
MNXR61376_i: RXN-11484.c | 8-amino-7-oxononanoic acid zwitterion + CO(2) + holo-[acyl-carrier protein] <=> Pimelyl-[acyl-carrier protein] + L-alanine zwitterion | intracellular | 2.3.1.47 | Xaut_2918 | -
MNXR61371_i: glutaryl-[acp]-methyl-ester:malonyl-[acyl-carrier protein] C-acyltransferase (decarboxylating) | CO(2) + holo-[acyl-carrier protein] + 3-Ketopimeloyl-[acp] methyl ester <=> carboxyacetyl-[acyl-carrier protein] + Glutaryl-[acp] methyl ester | intracellular | 2.3.1.179, 2.3.1.41 | Xaut_0053 or Xaut_1260 or Xaut_1261 or Xaut_3133 | -
MNXR61370_i: glutaryl-[acp]-methyl-ester:NADP+ oxidoreductase | H(+) + NADPH + Enoylglutaryl-[acp] methyl ester <=> NADP(+) + Glutaryl-[acp] methyl ester | intracellular | 1.3.1.10 | Xaut_0052 or Xaut_3256 or Xaut_4143 | -
MNXR61368_i: 3-hydroxyglutaryl-[acp]-methyl-ester:NADP+ oxidoreductase | H(+) + NADPH + 3-Ketoglutaryl-[acp] methyl ester <=> NADP(+) + 3-Hydroxyglutaryl-[acp] methyl ester | intracellular | 1.1.1.100 | Xaut_1016 or Xaut_1358 or Xaut_1622 or Xaut_1623 or Xaut_1907 or Xaut_3115 or Xaut_4068 | -
MNXR61369_i: 3-hydroxyglutaryl-[acp]-methyl-ester hydro-lyase | H2O + Enoylglutaryl-[acp] methyl ester <=> 3-Hydroxyglutaryl-[acp] methyl ester | intracellular | 4.2.1.59 | Xaut_1262 or Xaut_4429 | -
MNXR61372_i: 3-hydroxypimeloyl-[acp]-methyl-ester:NADP+ oxidoreductase | H(+) + NADPH + 3-Ketopimeloyl-[acp] methyl ester <=> NADP(+) + 3-Hydroxypimeloyl-[acp] methyl ester | intracellular | 1.1.1.100 | Xaut_1016 or Xaut_1358 or Xaut_1622 or Xaut_1623 or Xaut_1907 or Xaut_3115 or Xaut_4068 | -
MNXR61373_i: 3-hydroxypimeloyl-[acp]-methyl-ester hydro-lyase | H2O + Enoylpimeloyl-[acp] methyl ester <=> 3-Hydroxypimeloyl-[acp] methyl ester | intracellular | 4.2.1.59 | Xaut_1262 or Xaut_4429 | -
MNXR61374_i: pimelyl-[acyl-carrier protein]-methyl-ester:NADP+ oxidoreductase | H(+) + NADPH + Enoylpimeloyl-[acp] methyl ester <=> Pimelyl-[acyl-carrier protein] methyl ester + NADP(+) | intracellular | 1.3.1.10 | Xaut_0052 or Xaut_3256 or Xaut_4143 | -
MNXR61367_i: malonyl-[acyl-carrier protein]-methyl-ester:malonyl-[acyl-carrier protein] C-acyltransferase | CO(2) + holo-[acyl-carrier protein] + 3-Ketoglutaryl-[acp] methyl ester <=> carboxyacetyl-[acyl-carrier protein] + Malonyl-[acp] methyl ester | intracellular | 2.3.1.179, 2.3.1.41 | Xaut_0053 or Xaut_1260 or Xaut_1261 or Xaut_3133 | -

Genes: Xaut_4619, Xaut_1117, Xaut_2919, MetaCyc_GHS6_2948_MONOMER, Xaut_2920, MetaCyc_GHS6_2949_MONOMER, Xaut_2918, MetaCyc_GHS6_2947_MONOMER, MetaCyc_GHS6_3850_MONOMER, Xaut_1016, Xaut_1358, Xaut_1622, Xaut_1623, Xaut_1907, Xaut_3115, Xaut_4068, Xaut_1262, Xaut_4429, Xaut_0052, Xaut_3256, Xaut_4143, Xaut_0053, Xaut_1260, Xaut_1261, Xaut_3133